A KEGG organism pathway
Organism: Methanosarcina horonobensis (Prokaryotes > Archaea > Methanobacteriota > Methanosarcina) (part 4 of 5)
The steps and any description are KEGG's general ones. This genome's genes are matched to them by orthology.

Reaction sequence 62 (genes listed for only part of it)
Step 2: alpha-D-Galactose <=> alpha-D-Galactose 1-phosphate. Reaction R01092. No gene is listed for this step.
Step 3: alpha-D-Galactose 1-phosphate + UDP-glucose <=> UDP-alpha-D-galactose + D-Glucose 1-phosphate. UDP-glucose + alpha-D-Galactose 1-phosphate <=> D-Glucose 1-phosphate + UDP-alpha-D-galactose (R00955, EC 2.7.7.12). Catalysed by UDPglucose--hexose-1-phosphate uridylyltransferase: MSHOH_0838.
Step 4: UDP-alpha-D-galactose <=> UDP-glucose. UDP-glucose <=> UDP-alpha-D-galactose (R00291, EC 5.1.3.2). Catalysed by UDP-glucose 4-epimerase: MSHOH_0150, MSHOH_0221, MSHOH_3103.

Reaction sequence 63
Step 1: Starch <=> D-Glucose 1-phosphate. Starch + Orthophosphate <=> Amylose + D-Glucose 1-phosphate (R02111, EC 2.4.1.1). Catalysed by glycogen phosphorylase: MSHOH_2371.
Step 2: D-Glucose 1-phosphate <=> D-Glucose 6-phosphate (R08639, EC 5.4.2.2). Catalysed by phosphomannomutase / phosphoglucomutase: MSHOH_2522, MSHOH_3883.

Reaction sequence 64 (genes listed for only part of it)
Step 1: GMP <=> Guanosine. GMP + H2O <=> Guanosine + Orthophosphate (R01227, EC 3.1.3.5). Catalysed by 5'-nucleotidase: MSHOH_0008; 5'/3'-nucleotidase: MSHOH_4020.
Step 2: Guanosine <=> Guanine. Reaction R02147. No gene is listed for this step.
Step 3: Guanine <=> Xanthine. Guanine + H2O <=> Xanthine + Ammonia (R01676, EC 3.5.4.3). Catalysed by guanine deaminase: MSHOH_1695.
Step 4: Xanthine <=> Urate. Reaction R02103 or R02107. No gene is listed for this step.

Reaction sequence 65 (genes listed for only part of it)
Step 1: UDP-N-acetyl-alpha-D-glucosamine <=> UDP-N-acetyl-2-amino-2-deoxy-D-glucuronate. Reaction R00421. No gene is listed for this step.
Step 2: UDP-N-acetyl-2-amino-2-deoxy-D-glucuronate <=> UDP-N-acetyl-D-galactosaminuronic acid (R08706, EC 5.1.3.45). Catalysed by UDP-N-acetylglucosamine/UDP-N-acetyl-alpha-D-glucosaminouronate 4-epimerase: MSHOH_0179.
Step 3: From the substrate of step 1: UDP-N-acetyl-alpha-D-glucosamine <=> UDP-N-acetyl-D-galactosamine (R00418, EC 5.1.3.7). Catalysed by UDP-N-acetylglucosamine/UDP-N-acetyl-alpha-D-glucosaminouronate 4-epimerase: MSHOH_0179.
Step 4: UDP-N-acetyl-D-galactosamine <=> UDP-N-acetyl-D-galactosaminuronic acid. Reaction R06894. No gene is listed for this step.

Further reactions
- Acetoacetyl-[acp] <=> (3R)-3-Hydroxybutanoyl-[acyl-carrier protein]. (3R)-3-Hydroxybutanoyl-[acyl-carrier protein] + NADP+ <=> Acetoacetyl-[acp] + NADPH + H+ (R04533, EC 1.1.1.100). Catalysed by 3-oxoacyl-[acyl-carrier protein] reductase: MSHOH_1778.
- 3-Oxohexanoyl-[acp] <=> (3R)-3-Hydroxyhexanoyl-[acyl-carrier protein]. (3R)-3-Hydroxyhexanoyl-[acyl-carrier protein] + NADP+ <=> 3-Oxohexanoyl-[acp] + NADPH + H+ (R04953, EC 1.1.1.100). Catalysed by 3-oxoacyl-[acyl-carrier protein] reductase: MSHOH_1778.
- 3-Oxooctanoyl-[acp] <=> (3R)-3-Hydroxyoctanoyl-[acyl-carrier protein]. (3R)-3-Hydroxyoctanoyl-[acyl-carrier protein] + NADP+ <=> 3-Oxooctanoyl-[acp] + NADPH + H+ (R04536, EC 1.1.1.100). Catalysed by 3-oxoacyl-[acyl-carrier protein] reductase: MSHOH_1778.
- 3-Oxodecanoyl-[acp] <=> (3R)-3-Hydroxydecanoyl-[acyl-carrier protein]. (3R)-3-Hydroxydecanoyl-[acyl-carrier protein] + NADP+ <=> 3-Oxodecanoyl-[acp] + NADPH (R04534, EC 1.1.1.100). Catalysed by 3-oxoacyl-[acyl-carrier protein] reductase: MSHOH_1778.
- 3-Oxododecanoyl-[acp] <=> (3R)-3-Hydroxydodecanoyl-[acyl-carrier protein]. (3R)-3-Hydroxydodecanoyl-[acyl-carrier protein] + NADP+ <=> 3-Oxododecanoyl-[acp] + NADPH + H+ (R04964, EC 1.1.1.100). Catalysed by 3-oxoacyl-[acyl-carrier protein] reductase: MSHOH_1778.
- 3-Oxotetradecanoyl-[acp] <=> (3R)-3-Hydroxytetradecanoyl-[acyl-carrier protein]. (3R)-3-Hydroxytetradecanoyl-[acyl-carrier protein] + NADP+ <=> 3-Oxotetradecanoyl-[acp] + NADPH + H+ (R04566, EC 1.1.1.100). Catalysed by 3-oxoacyl-[acyl-carrier protein] reductase: MSHOH_1778.
- 3-Oxohexadecanoyl-[acp] <=> (3R)-3-Hydroxypalmitoyl-[acyl-carrier protein]. (3R)-3-Hydroxypalmitoyl-[acyl-carrier protein] + NADP+ <=> 3-Oxohexadecanoyl-[acp] + NADPH + H+ (R04543, EC 1.1.1.100). Catalysed by 3-oxoacyl-[acyl-carrier protein] reductase: MSHOH_1778.
- 3-Oxohexanoyl-CoA <=> Butanoyl-CoA + Acetyl-CoA. Acetyl-CoA + Butanoyl-CoA <=> CoA + 3-Oxohexanoyl-CoA (R01177, EC 2.3.1.9). Catalysed by acetyl-CoA C-acetyltransferase: MSHOH_0523.
- 2-Hydroxymuconate <=> gamma-Oxalocrotonate (R03966, EC 5.3.2.6). Catalysed by 4-oxalocrotonate tautomerase: MSHOH_2551.
- 2-Hydroxy-5-methyl-cis,cis-muconate <=> 2-Oxo-5-methyl-cis-muconate (R05389, EC 5.3.2.6). Catalysed by 4-oxalocrotonate tautomerase: MSHOH_2551.
- 2-Oxoglutarate <=> L-Glutamate. L-Glutamate + NADP+ + H2O <=> 2-Oxoglutarate + Ammonia + NADPH + H+ (R00248, EC 1.4.1.13). Catalysed by glutamate synthase (NADPH) small chain: MSHOH_0762.
- 7,8-Dihydroneopterin 3'-triphosphate <=> 7,8-Dihydroneopterin. 7,8-Dihydroneopterin 3'-triphosphate + 3 H2O <=> 7,8-Dihydroneopterin + 3 Orthophosphate (R04620, EC 3.1.3.1). Catalysed by alkaline phosphatase: MSHOH_0335.
- 7,8-Dihydroneopterin <=> 6-(Hydroxymethyl)-7,8-dihydropterin. 7,8-Dihydroneopterin <=> Glycolaldehyde + 6-(Hydroxymethyl)-7,8-dihydropterin (R03504, EC 4.1.2.25). Catalysed by dihydroneopterin aldolase: MSHOH_4007.
- 6-(Hydroxymethyl)-7,8-dihydropterin <=> 6-Hydroxymethyl-7,8-dihydropterin diphosphate. ATP + 6-(Hydroxymethyl)-7,8-dihydropterin <=> AMP + 6-Hydroxymethyl-7,8-dihydropterin diphosphate (R03503, EC 2.7.6.3). Catalysed by 2-amino-4-hydroxy-6-hydroxymethyldihydropteridine diphosphokinase: MSHOH_2127.
- 6-(Hydroxymethyl)-7,8-dihydropterin <=> Dihydropteroate. 6-(Hydroxymethyl)-7,8-dihydropterin + 4-Aminobenzoate <=> Dihydropteroate + H2O (R03066, EC 2.5.1.15). Catalysed by dihydropteroate synthase: MSHOH_3063.
- 6-Hydroxymethyl-7,8-dihydropterin diphosphate <=> Dihydropteroate. 6-Hydroxymethyl-7,8-dihydropterin diphosphate + 4-Aminobenzoate <=> Diphosphate + Dihydropteroate (R03067, EC 2.5.1.15). Catalysed by dihydropteroate synthase: MSHOH_3063.
- L-Methionine <=> S-Adenosyl-L-methionine. Orthophosphate + Diphosphate + S-Adenosyl-L-methionine <=> ATP + L-Methionine + H2O (R00177, EC 2.5.1.6). Catalysed by S-adenosylmethionine synthetase: MSHOH_3273, MSHOH_3903.
- S-Methyl-5-thio-D-ribose 1-phosphate <=> S-Methyl-5-thio-D-ribulose 1-phosphate (R04420, EC 5.3.1.23). Catalysed by methylthioribose-1-phosphate isomerase: MSHOH_4041.
- 5-Oxopentanoate <=> Glutarate. 5-Oxopentanoate + NAD+ + H2O <=> Glutarate + NADH + H+ (R02401, EC 1.2.1.20). Catalysed by succinate-semialdehyde dehydrogenase / glutarate-semialdehyde dehydrogenase: MSHOH_2981.
- alpha-D-Glucose 6-phosphate <=> beta-D-Glucose 6-phosphate (R02739, EC 5.3.1.9). Catalysed by glucose-6-phosphate isomerase, archaeal: MSHOH_3394.
- 2-Phosphoglycolate <=> Glycolate. 2-Phosphoglycolate + H2O <=> Glycolate + Orthophosphate (R01334, EC 3.1.3.18). Catalysed by phosphoglycolate phosphatase: MSHOH_1814; phosphoglycolate phosphatase: MSHOH_3084.
- Glycolate + Oxygen <=> Glyoxylate + Hydrogen peroxide (R00475, EC 1.1.3.15). Catalysed by glycolate dehydrogenase FAD-linked subunit: MSHOH_0024.
- 3-Ketoglutaryl-[acp] methyl ester <=> 3-Hydroxyglutaryl-[acp] methyl ester. 3-Ketoglutaryl-[acp] methyl ester + NADPH + H+ <=> 3-Hydroxyglutaryl-[acp] methyl ester + NADP+ (R10116, EC 1.1.1.100). Catalysed by 3-oxoacyl-[acyl-carrier protein] reductase: MSHOH_1778.
- 3-Ketopimeloyl-[acp] methyl ester <=> 3-Hydroxypimeloyl-[acp] methyl ester. 3-Ketopimeloyl-[acp] methyl ester + NADPH + H+ <=> 3-Hydroxypimeloyl-[acp] methyl ester + NADP+ (R10120, EC 1.1.1.100). Catalysed by 3-oxoacyl-[acyl-carrier protein] reductase: MSHOH_1778.
- Adenylyl-[sulfur-carrier protein] <=> Thiocarboxy-[sulfur-carrier protein]. [Enzyme]-S-sulfanylcysteine + Adenylyl-[sulfur-carrier protein] + Reduced acceptor <=> AMP + Thiocarboxy-[sulfur-carrier protein] + [Enzyme]-cysteine + Acceptor (R07461, EC 2.8.1.4). Catalysed by tRNA uracil 4-sulfurtransferase: MSHOH_2794.
- 4-Hydroxy-3-polyprenylbenzoate <=> 2-Polyprenylphenol. 2-Polyprenylphenol + CO2 <=> 4-Hydroxy-3-polyprenylbenzoate (R04985, EC 4.1.1.98). Catalysed by flavin prenyltransferase: MSHOH_3515.
- UDP-glucose <=> UDP-glucuronate. UDP-glucose + H2O + 2 NAD+ <=> UDP-glucuronate + 2 NADH + 2 H+ (R00286, EC 1.1.1.22). Catalysed by UDPglucose 6-dehydrogenase: MSHOH_0223.
- N-Succinyl-2-L-amino-6-oxoheptanedioate <=> N-Succinyl-LL-2,6-diaminoheptanedioate. N-Succinyl-LL-2,6-diaminoheptanedioate + 2-Oxoglutarate <=> N-Succinyl-2-L-amino-6-oxoheptanedioate + L-Glutamate (R04475, EC 2.6.1.17). Catalysed by acetylornithine/N-succinyldiaminopimelate aminotransferase: MSHOH_1021, MSHOH_4005.
- 2-Hydroxy-6-ketononatrienedioate <=> 2-Hydroxy-2,4-pentadienoate. 2-Hydroxy-6-ketononatrienedioate + H2O <=> 2-Hydroxy-2,4-pentadienoate + Fumarate (R06789, EC 3.7.1.14). Catalysed by 2-hydroxy-6-oxonona-2,4-dienedioate hydrolase: MSHOH_2760.
- Phenylacetic acid <=> Phenylacetyl-CoA. ATP + Phenylacetic acid + CoA <=> AMP + Diphosphate + Phenylacetyl-CoA (R02539, EC 6.2.1.30). Catalysed by phenylacetate-CoA ligase: MSHOH_0747, MSHOH_1492, MSHOH_2582.
- (Z)-But-2-ene-1,2,3-tricarboxylate <=> (2S,3R)-3-Hydroxybutane-1,2,3-tricarboxylate. (2S,3R)-3-Hydroxybutane-1,2,3-tricarboxylate <=> (Z)-But-2-ene-1,2,3-tricarboxylate + H2O (R04425, EC 4.2.1.99). Catalysed by aconitate hydratase A / 2-methylisocitrate dehydratase: MSHOH_3876.
- L-Leucine <=> 4-Methyl-2-oxopentanoate. L-Leucine + 2-Oxoglutarate <=> 4-Methyl-2-oxopentanoate + L-Glutamate (R01090, EC 2.6.1.42). Catalysed by branched-chain amino acid aminotransferase: MSHOH_0343, MSHOH_1507.
- Oxaloacetate <=> L-Aspartate. L-Aspartate + 2-Oxoglutarate <=> Oxaloacetate + L-Glutamate (R00355, EC 2.6.1.1). Catalysed by aspartate aminotransferase: MSHOH_1264, MSHOH_2953.
- Indoleglycerol phosphate <=> Indole. Indoleglycerol phosphate <=> Indole + D-Glyceraldehyde 3-phosphate (R02340, EC 4.2.1.20). Catalysed by tryptophan synthase alpha chain: MSHOH_1828; tryptophan synthase beta chain: MSHOH_1827; tryptophan synthase beta chain: MSHOH_3050.
- Nitrogen <=> Ammonia. 16 ATP + Nitrogen + 8 Reduced ferredoxin + 8 H+ + 16 H2O <=> 16 Orthophosphate + 16 ADP + 8 Oxidized ferredoxin + 2 Ammonia + Hydrogen (R05185, EC 1.18.6.1). Catalysed by nitrogenase molybdenum-iron protein alpha chain: MSHOH_0702; nitrogenase iron protein NifH: MSHOH_0705; nitrogenase molybdenum-iron protein beta chain: MSHOH_0701.
- 7,8-Dihydroneopterin 3'-triphosphate <=> 6-Carboxy-5,6,7,8-tetrahydropterin. 7,8-Dihydroneopterin 3'-triphosphate + H2O <=> 6-Carboxy-5,6,7,8-tetrahydropterin + Acetaldehyde + Triphosphate (R09959, EC 4.1.2.50). Catalysed by 6-pyruvoyltetrahydropterin/6-carboxytetrahydropterin synthase: MSHOH_0648.
- 6-Carboxy-5,6,7,8-tetrahydropterin <=> 7-Carboxy-7-carbaguanine. 6-Carboxy-5,6,7,8-tetrahydropterin <=> 7-Carboxy-7-carbaguanine + Ammonia (R10002, EC 4.3.99.3). Catalysed by 7-carboxy-7-deazaguanine synthase: MSHOH_0649.
- 7-Carboxy-7-carbaguanine <=> 7-Cyano-7-carbaguanine. 2 ATP + Ammonia + 7-Carboxy-7-carbaguanine <=> 2 AMP + 2 Diphosphate + 7-Cyano-7-carbaguanine (R09978, EC 6.3.4.20). Catalysed by 7-cyano-7-deazaguanine synthase: MSHOH_0651.
- 5,10-Methylenetetrahydrofolate <=> 5-Methyltetrahydrofolate. 5-Methyltetrahydrofolate + NAD+ <=> 5,10-Methylenetetrahydrofolate + NADH + H+ (R07168, EC 1.5.1.54). Catalysed by methylenetetrahydrofolate reductase (NADH): MSHOH_3061.
- Tetrahydrofolate + Acetyl-CoA <=> CO + 5-Methyltetrahydrofolate. Tetrahydrofolate + Acetyl-CoA <=> 5-Methyltetrahydrofolate + CoA + CO (R10243, EC 2.1.1.258, 2.3.1.169). Catalysed by acetyl-CoA decarbonylase/synthase, CODH/ACS complex subunit delta: MSHOH_0735, MSHOH_3264; acetyl-CoA decarbonylase/synthase, CODH/ACS complex subunit gamma: MSHOH_0734, MSHOH_3265.
- 2-Oxo-3-hydroxy-4-phosphobutanoate <=> O-Phospho-4-hydroxy-L-threonine. O-Phospho-4-hydroxy-L-threonine + 2-Oxoglutarate <=> 2-Oxo-3-hydroxy-4-phosphobutanoate + L-Glutamate (R05085, EC 2.6.1.52). Catalysed by phosphoserine aminotransferase: MSHOH_2218.
- Fumarate <=> Succinate. Fumarate + Coenzyme M + Coenzyme B <=> Succinate + Coenzyme M 7-mercaptoheptanoylthreonine-phosphate heterodisulfide (R10660, EC 1.3.4.1). Catalysed by fumarate reductase (CoM/CoB) subunit B: MSHOH_0025.
- IMP <=> Inosine. IMP + H2O <=> Inosine + Orthophosphate (R01126, EC 3.1.3.5). Catalysed by 5'-nucleotidase: MSHOH_0008; 5'/3'-nucleotidase: MSHOH_4020.
- AMP <=> Adenosine. AMP + H2O <=> Adenosine + Orthophosphate (R00183, EC 3.1.3.5). Catalysed by 5'-nucleotidase: MSHOH_0008; 5'/3'-nucleotidase: MSHOH_4020.
- Thiamin monophosphate <=> Thiamine. Thiamin monophosphate + H2O <=> Thiamine + Orthophosphate (R02135, EC 3.1.3.1, 3.1.3.100). Catalysed by alkaline phosphatase: MSHOH_0335; ribosome biogenesis GTPase / thiamine phosphate phosphatase: MSHOH_2755.
- S-Adenosyl-L-methionine <=> S-Adenosyl-L-homocysteine (R10404, EC 2.1.1.-). Catalysed by putative AdoMet-dependent methyltransferase: MSHOH_3971.
- 7,8-Dihydroneopterin 3'-triphosphate <=> 6-Pyruvoyltetrahydropterin. 7,8-Dihydroneopterin 3'-triphosphate <=> 6-Pyruvoyltetrahydropterin + Triphosphate (R04286, EC 4.2.3.12). Catalysed by 6-pyruvoyltetrahydropterin/6-carboxytetrahydropterin synthase: MSHOH_0648.
- Ammonia <=> L-Glutamine. ATP + L-Glutamate + Ammonia <=> ADP + Orthophosphate + L-Glutamine (R00253, EC 6.3.1.2). Catalysed by glutamine synthetase: MSHOH_0439, MSHOH_1572.
- (2R)-3-Sulfolactate <=> 3-Sulfopyruvate. (2R)-3-Sulfolactate + NAD+ <=> 3-Sulfopyruvate + NADH + H+ (R07136, EC 1.1.1.37). Catalysed by malate dehydrogenase: MSHOH_3396.
- 3-Sulfopyruvate <=> Sulfoacetaldehyde. 3-Sulfopyruvate <=> Sulfoacetaldehyde + CO2 (R05774, EC 4.1.1.79). Catalysed by sulfopyruvate decarboxylase: MSHOH_1389.
- Sulfoacetaldehyde <=> Coenzyme M. [Protein]-S-sulfanyl-L-cysteine + Sulfoacetaldehyde + 4 Reduced ferredoxin + 4 H+ <=> [Protein]-L-cysteine + Coenzyme M + 4 Oxidized ferredoxin (R09153, EC 2.8.1.17). Catalysed by sulfoacetaldehyde sulfurtransferase: MSHOH_1388.
- D-Glyceraldehyde <=> D-Glycerate. D-Glyceraldehyde + H2O + Oxidized ferredoxin <=> D-Glycerate + H+ + Reduced ferredoxin (R08571, EC 1.2.7.5). Catalysed by aldehyde:ferredoxin oxidoreductase: MSHOH_0477, MSHOH_1811, MSHOH_2592.
- L-Aspartate <=> beta-Alanine. L-Aspartate <=> beta-Alanine + CO2 (R00489, EC 4.1.1.11, 4.1.1.15). Catalysed by glutamate decarboxylase: MSHOH_1937; tyrosine decarboxylase / aspartate 1-decarboxylase: MSHOH_4092.
- O-Phospho-L-homoserine <=> L-Threonine. O-Phospho-L-homoserine + H2O <=> L-Threonine + Orthophosphate (R01466, EC 4.2.3.1). Catalysed by threonine synthase: MSHOH_1213.
- GDP-mannose <=> GDP-4-dehydro-6-deoxy-D-mannose. GDP-mannose <=> GDP-4-dehydro-6-deoxy-D-mannose + H2O (R00888, EC 4.2.1.47). Catalysed by GDPmannose 4,6-dehydratase: MSHOH_3116, MSHOH_3117.
- 1D-myo-Inositol 3-phosphate <=> myo-Inositol. 1D-myo-Inositol 3-phosphate + H2O <=> myo-Inositol + Orthophosphate (R01187, EC 3.1.3.25). Catalysed by myo-inositol-1(or 4)-monophosphatase: MSHOH_1620.
- Serotonin <=> N-Acetylserotonin. Acetyl-CoA + Serotonin <=> CoA + N-Acetylserotonin (R02911, EC 2.3.1.87). Catalysed by aralkylamine N-acetyltransferase: MSHOH_3193.
- 3'-Phosphoadenylyl sulfate <=> Sulfite. Thioredoxin + 3'-Phosphoadenylyl sulfate <=> Thioredoxin disulfide + Sulfite + Adenosine 3',5'-bisphosphate (R02021, EC 1.8.4.8). Catalysed by phosphoadenosine phosphosulfate reductase: MSHOH_0511, MSHOH_1698.
- Sulfite <=> Hydrogen sulfide. Hydrogen sulfide + 3 NADP+ + 3 H2O <=> Sulfite + 3 NADPH + 3 H+ (R00858, EC 1.8.1.2). Catalysed by anaerobic sulfite reductase subunit C: MSHOH_2028.
- (S)-1-Pyrroline-5-carboxylate <=> L-Proline. L-Proline + NAD+ <=> (S)-1-Pyrroline-5-carboxylate + NADH + H+ (R01248, EC 1.5.1.2). Catalysed by pyrroline-5-carboxylate reductase: MSHOH_0582, MSHOH_1944.
- Methanol <=> 2-(Methylthio)ethanesulfonate. Methanol + Coenzyme M <=> 2-(Methylthio)ethanesulfonate + H2O (R09098, EC 2.1.1.246, 2.1.1.90). Catalysed by methanol---5-hydroxybenzimidazolylcobamide Co-methyltransferase: MSHOH_0282, MSHOH_1348, MSHOH_3746; [methyl-Co(III) methanol/glycine betaine-specific corrinoid protein]:coenzyme M methyltransferase: MSHOH_0293, MSHOH_0908, MSHOH_1347, MSHOH_1564, MSHOH_3370, MSHOH_3435; methanol corrinoid protein: MSHOH_0283, MSHOH_1349, MSHOH_3745.
- Phosphatidylserine <=> Phosphatidylethanolamine. Phosphatidylserine <=> Phosphatidylethanolamine + CO2 (R02055, EC 4.1.1.65). Catalysed by phosphatidylserine decarboxylase: MSHOH_4009.
- L-Arogenate <=> L-Phenylalanine. L-Arogenate <=> L-Phenylalanine + H2O + CO2 (R00691, EC 4.2.1.51). Catalysed by prephenate dehydratase: MSHOH_1097.
- D-Ribose 5-phosphate <=> 5-Phospho-alpha-D-ribose 1-diphosphate. ATP + D-Ribose 5-phosphate <=> AMP + 5-Phospho-alpha-D-ribose 1-diphosphate (R01049, EC 2.7.6.1). Catalysed by ribose-phosphate pyrophosphokinase: MSHOH_3123.
- ADP + Orthophosphate <=> ATP + H2O. ATP + H2O <=> ADP + Orthophosphate (R00086, EC 3.6.1.15). Catalysed by nucleoside-triphosphatase: MSHOH_2791.
- D-Ribose 5-phosphate + D-Glyceraldehyde 3-phosphate + L-Glutamine <=> Pyridoxal phosphate. D-Ribose 5-phosphate + D-Glyceraldehyde 3-phosphate + L-Glutamine <=> Pyridoxal phosphate + L-Glutamate + 3 H2O + Orthophosphate (R10089, EC 4.3.3.6). Catalysed by pyridoxal 5'-phosphate synthase pdxS subunit: MSHOH_2868; pyridoxal 5'-phosphate synthase pdxT subunit: MSHOH_2867.
- 3-Oxostearoyl-[acp] <=> (3R)-3-Hydroxyoctadecanoyl-[acyl-carrier protein]. 3-Oxostearoyl-[acp] + NADPH + H+ <=> (3R)-3-Hydroxyoctadecanoyl-[acyl-carrier protein] + NADP+ (R07763, EC 1.1.1.100). Catalysed by 3-oxoacyl-[acyl-carrier protein] reductase: MSHOH_1778.
- CoA <=> Acyl-carrier protein. CoA + Apo-[acyl-carrier protein] <=> Adenosine 3',5'-bisphosphate + Acyl-carrier protein (R01625, EC 2.7.8.-). Catalysed by 4'-phosphopantetheinyl transferase: MSHOH_0808.
- 3-Oxopropanoate <=> beta-Alanine. beta-Alanine + 2-Oxoglutarate <=> 3-Oxopropanoate + L-Glutamate (R00908, EC 2.6.1.19). Catalysed by 4-aminobutyrate aminotransferase: MSHOH_1552.
- Propanoyl-CoA <=> Propanoyl phosphate. Propanoyl-CoA + Orthophosphate <=> Propanoyl phosphate + CoA (R00921, EC 2.3.1.8). Catalysed by phosphate acetyltransferase: MSHOH_0943.
- 2,5-Dichloro-4-oxohex-2-enedioate <=> 2,5-Dichloro-carboxymethylenebut-2-en-4-olide. 2,5-Dichloro-carboxymethylenebut-2-en-4-olide + H2O <=> 2,5-Dichloro-4-oxohex-2-enedioate (R06835, EC 3.1.1.45). Catalysed by carboxymethylenebutenolidase: MSHOH_2871.
- L-Glutamate <=> L-Glutamine. L-Glutamine + H2O <=> L-Glutamate + Ammonia (R00256, EC 3.5.1.2, 6.3.5.5). Catalysed by carbamoyl-phosphate synthase large subunit: MSHOH_1560; carbamoyl-phosphate synthase small subunit: MSHOH_1561; phosphoribosylformylglycinamidine synthase subunit PurQ / glutaminase: MSHOH_1905.
- 2-Oxoglutarate <=> L-Glutamate. 2 L-Glutamate + NADP+ <=> L-Glutamine + 2-Oxoglutarate + NADPH + H+ (R00114, EC 1.4.1.13). Catalysed by glutamate synthase (NADPH) small chain: MSHOH_0762.
- (4R)-4-Hydroxy-2-oxoglutarate <=> L-erythro-4-Hydroxyglutamate. L-erythro-4-Hydroxyglutamate + 2-Oxoglutarate <=> (4R)-4-Hydroxy-2-oxoglutarate + L-Glutamate (R05052, EC 2.6.1.1). Catalysed by aspartate aminotransferase: MSHOH_1264, MSHOH_2953.
- Glyoxylate <=> Glycolate. Glycolate + Acceptor <=> Glyoxylate + Reduced acceptor (R00476, EC 1.1.99.14). Catalysed by glycolate dehydrogenase FAD-linked subunit: MSHOH_0024.
- Ammonia <=> Hydroxylamine. Ammonia + NAD+ + H2O <=> Hydroxylamine + NADH + H+ (R00143, EC 1.7.99.1). Catalysed by hydroxylamine reductase: MSHOH_1760.
- Acetate <=> Acetyl-CoA. ATP + Acetate + CoA <=> ADP + Acetyl-CoA + Orthophosphate (R00229, EC 6.2.1.13). Catalysed by acetate---CoA ligase (ADP-forming) subunit alpha: MSHOH_1087; acetate---CoA ligase (ADP-forming) subunit beta: MSHOH_0946.
- Acetate <=> Acetyl adenylate. ATP + Acetate <=> Diphosphate + Acetyl adenylate (R00316, EC 6.2.1.1). Catalysed by acetyl-CoA synthetase: MSHOH_1582.
- Acetyl adenylate <=> Acetyl-CoA. Acetyl adenylate + CoA <=> AMP + Acetyl-CoA (R00236, EC 6.2.1.1). Catalysed by acetyl-CoA synthetase: MSHOH_1582.
- alpha-D-Ribose 1,2-cyclic phosphate 5-phosphate <=> D-Ribose 1,5-bisphosphate. alpha-D-Ribose 1,2-cyclic phosphate 5-phosphate + H2O <=> D-Ribose 1,5-bisphosphate (R10205, EC 3.1.4.55). Catalysed by phosphoribosyl 1,2-cyclic phosphate phosphodiesterase: MSHOH_0543.
- (S)-Lactate <=> (R)-Lactate (R01450, EC 5.1.2.1). Catalysed by lactate racemase: MSHOH_3039, MSHOH_3040.
- Acetyl phosphate <=> Acetate. Acetyl phosphate + H2O <=> Acetate + Orthophosphate (R00317, EC 3.6.1.7). Catalysed by acylphosphatase: MSHOH_1627.
- L-Cysteate <=> 3-Sulfopyruvate. L-Cysteate + 2-Oxoglutarate <=> 3-Sulfopyruvate + L-Glutamate (R02433, EC 2.6.1.1). Catalysed by aspartate aminotransferase: MSHOH_1264, MSHOH_2953.
- D-Alanine <=> D-Alanyl-D-alanine. ATP + 2 D-Alanine <=> ADP + Orthophosphate + D-Alanyl-D-alanine (R01150, EC 6.3.2.4). Catalysed by D-alanine-D-alanine ligase: MSHOH_0337.
- 3-Sulfinylpyruvate <=> 3-Sulfino-L-alanine. 3-Sulfino-L-alanine + 2-Oxoglutarate <=> 3-Sulfinylpyruvate + L-Glutamate (R02619, EC 2.6.1.1). Catalysed by aspartate aminotransferase: MSHOH_1264, MSHOH_2953.
- L-Cysteine + [Enzyme]-cysteine <=> [Enzyme]-S-sulfanylcysteine. [Enzyme]-cysteine + L-Cysteine <=> [Enzyme]-S-sulfanylcysteine + L-Alanine (R07460, EC 2.8.1.7). Catalysed by cysteine desulfurase: MSHOH_1974, MSHOH_2482, MSHOH_3406.
- 3-Sulfino-L-alanine <=> Hypotaurine. 3-Sulfino-L-alanine <=> Hypotaurine + CO2 (R02466, EC 4.1.1.15). Catalysed by glutamate decarboxylase: MSHOH_1937.
- Taurine <=> L-Cysteate. L-Cysteate <=> Taurine + CO2 (R01682, EC 4.1.1.15). Catalysed by glutamate decarboxylase: MSHOH_1937.
- Mercaptopyruvate <=> L-Cysteine. L-Cysteine + 2-Oxoglutarate <=> Mercaptopyruvate + Glutamate (R00896, EC 2.6.1.1). Catalysed by aspartate aminotransferase: MSHOH_1264, MSHOH_2953.
- Phosphoenolpyruvate <=> Pyruvate. Nucleoside triphosphate + Pyruvate <=> NDP + Phosphoenolpyruvate (R02320, EC 2.7.1.40). Catalysed by pyruvate kinase: MSHOH_0710.
- Phosphoenolpyruvate <=> Enolpyruvoyl-2-diphospho-5'-guanosine. Phosphoenolpyruvate + GTP <=> Enolpyruvoyl-2-diphospho-5'-guanosine + Diphosphate (R12646, EC 2.7.7.105). Catalysed by 2-phospho-L-lactate/phosphoenolpyruvate guanylyltransferase: MSHOH_2815.
- Enolpyruvoyl-2-diphospho-5'-guanosine <=> Dehydro coenzyme F420-0. Enolpyruvoyl-2-diphospho-5'-guanosine + 7,8-Didemethyl-8-hydroxy-5-deazariboflavin <=> GMP + Dehydro coenzyme F420-0 (R12648, EC 2.7.8.28). Catalysed by LPPG:FO 2-phospho-L-lactate transferase: MSHOH_3512.
- L-Threonine O-3-phosphate <=> D-1-Aminopropan-2-ol O-phosphate. L-Threonine O-3-phosphate <=> D-1-Aminopropan-2-ol O-phosphate + CO2 (R06530, EC 4.1.1.81). Catalysed by threonine-phosphate decarboxylase: MSHOH_3289.
- D-Glutamate <=> D-Glutamine. D-Glutamine + H2O <=> D-Glutamate + Ammonia (R01579, EC 3.5.1.2). Catalysed by phosphoribosylformylglycinamidine synthase subunit PurQ / glutaminase: MSHOH_1905.
- 5'-Methylthioadenosine <=> 5'-S-Methyl-5'-thioinosine. 5'-Methylthioadenosine + H2O <=> 5'-S-Methyl-5'-thioinosine + Ammonia (R09660, EC 3.5.4.31). Catalysed by 5-methylthioadenosine/S-adenosylhomocysteine deaminase: MSHOH_1047, MSHOH_3483.
- 5'-S-Methyl-5'-thioinosine <=> S-Methyl-5-thio-D-ribose 1-phosphate. 5'-S-Methyl-5'-thioinosine + Orthophosphate <=> Hypoxanthine + S-Methyl-5-thio-D-ribose 1-phosphate (R09668, EC 2.4.2.44). Catalysed by 5'-methylthioinosine phosphorylase: MSHOH_2909.
- 2-Hydroxy-2,4-pentadienoate <=> 2-Hydroxy-6-oxonona-2,4-diene-1,9-dioate. 2-Hydroxy-2,4-pentadienoate + Succinate <=> 2-Hydroxy-6-oxonona-2,4-diene-1,9-dioate + H2O (R02603, EC 3.7.1.14). Catalysed by 2-hydroxy-6-oxonona-2,4-dienedioate hydrolase: MSHOH_2760.
- L-Phenylalanine <=> 2-Phenylacetamide. L-Phenylalanine + Oxygen <=> 2-Phenylacetamide + CO2 (R00698, EC 1.11.1.21). Catalysed by catalase-peroxidase: MSHOH_2207.
- 4-Coumaryl alcohol <=> p-Hydroxyphenyl lignin (R04007, EC 1.11.1.21). Catalysed by catalase-peroxidase: MSHOH_2207.
- Coniferyl alcohol <=> Guaiacyl lignin (R02596, EC 1.11.1.21). Catalysed by catalase-peroxidase: MSHOH_2207.
- Sinapyl alcohol <=> Syringyl lignin (R03919, EC 1.11.1.21). Catalysed by catalase-peroxidase: MSHOH_2207.
- D-Fructose 1,6-bisphosphate <=> 6-Deoxy-5-ketofructose 1-phosphate. Methylglyoxal + D-Fructose 1,6-bisphosphate <=> D-Glyceraldehyde 3-phosphate + 6-Deoxy-5-ketofructose 1-phosphate (R10049, EC 2.2.1.11). Catalysed by fructose-bisphosphate aldolase / 6-deoxy-5-ketofructose 1-phosphate synthase: MSHOH_0711.
- 6-Deoxy-5-ketofructose 1-phosphate <=> 2-Amino-3,7-dideoxy-D-threo-hept-6-ulosonic acid. L-Aspartate 4-semialdehyde + 6-Deoxy-5-ketofructose 1-phosphate <=> 2-Amino-3,7-dideoxy-D-threo-hept-6-ulosonic acid + Hydroxypyruvaldehyde phosphate (R08568, EC 2.2.1.10). Catalysed by fructose-bisphosphate aldolase / 2-amino-3,7-dideoxy-D-threo-hept-6-ulosonate synthase: MSHOH_0050, MSHOH_3760.
- 2-Amino-3,7-dideoxy-D-threo-hept-6-ulosonic acid <=> 3-Dehydroquinate. 2-Amino-3,7-dideoxy-D-threo-hept-6-ulosonic acid + H2O + NAD+ <=> 3-Dehydroquinate + Ammonia + NADH + H+ (R08569, EC 1.4.1.24). Catalysed by 3-dehydroquinate synthase II: MSHOH_0049.
- Guanosine 3'-diphosphate 5'-triphosphate <=> Guanosine 3',5'-bis(diphosphate). Guanosine 3'-diphosphate 5'-triphosphate + H2O <=> Guanosine 3',5'-bis(diphosphate) + Orthophosphate (R03409, EC 3.6.1.11, 3.6.1.40). Catalysed by exopolyphosphatase / guanosine-5'-triphosphate,3'-diphosphate pyrophosphatase: MSHOH_4035.
- GDP <=> GTP. GTP + Pyruvate <=> GDP + Phosphoenolpyruvate (R00430, EC 2.7.1.40). Catalysed by pyruvate kinase: MSHOH_0710.
- GTP <=> 3',5'-Cyclic GMP. GTP <=> 3',5'-Cyclic GMP + Diphosphate (R00434, EC 4.6.1.1). Catalysed by adenylate cyclase, class 2: MSHOH_0525.
- GMP <=> Guanosine. ATP + Guanosine <=> ADP + GMP (R01228, EC 2.7.1.73). Catalysed by nucleoside kinase: MSHOH_2963.
- Xanthosine 5'-phosphate <=> Xanthosine. Xanthosine 5'-phosphate + H2O <=> Xanthosine + Orthophosphate (R02719, EC 3.1.3.5). Catalysed by 5'-nucleotidase: MSHOH_0008; 5'/3'-nucleotidase: MSHOH_4020.
- dGTP <=> dGMP. dGTP + H2O <=> dGMP + Diphosphate (R01855, EC 3.6.1.-). Catalysed by XTP/dITP diphosphohydrolase: MSHOH_0821.
- Deoxyguanosine <=> dGMP. dGMP + H2O <=> Deoxyguanosine + Orthophosphate (R01968, EC 3.1.3.5). Catalysed by 5'-nucleotidase: MSHOH_0008; 5'/3'-nucleotidase: MSHOH_4020.
- GTP <=> 7,8-Dihydroneopterin 2',3'-cyclic phosphate. GTP + H2O <=> 7,8-Dihydroneopterin 2',3'-cyclic phosphate + Formate + Diphosphate (R10348, EC 3.5.4.39). Catalysed by GTP cyclohydrolase IV: MSHOH_0106.
- GTP <=> dGTP. GTP + Formate <=> dGTP + CO2 + H2O (R11633, EC 1.1.98.6). Catalysed by ribonucleoside-triphosphate reductase (formate): MSHOH_4045.
- Tetrahydrofolate <=> 5,10-Methenyltetrahydrofolate. 5'-Phosphoribosylglycinamide + 5,10-Methenyltetrahydrofolate + H2O <=> 5'-Phosphoribosyl-N-formylglycinamide + Tetrahydrofolate (R04326, EC 2.1.2.2). Catalysed by phosphoribosylglycinamide formyltransferase 1: MSHOH_3066.
- L-Methionine <=> Methanethiol. O-Acetyl-L-homoserine + Methanethiol <=> L-Methionine + Acetate (R00651, EC 2.5.1.49). Catalysed by O-acetylhomoserine (thiol)-lyase: MSHOH_1996.
- AMP <=> Adenine. AMP + Diphosphate <=> Adenine + 5-Phospho-alpha-D-ribose 1-diphosphate (R00190, EC 2.4.2.7). Catalysed by adenine phosphoribosyltransferase: MSHOH_3510.
- ATP <=> 3',5'-Cyclic AMP. ATP <=> 3',5'-Cyclic AMP + Diphosphate (R00089, EC 4.6.1.1). Catalysed by adenylate cyclase, class 2: MSHOH_0525.
- 3',5'-Cyclic AMP <=> AMP. 3',5'-Cyclic AMP + H2O <=> AMP (R00191, EC 3.1.4.53). Catalysed by 3',5'-cyclic-AMP phosphodiesterase: MSHOH_2072.
- dATP <=> dADP. dATP + Pyruvate <=> dADP + Phosphoenolpyruvate (R01138, EC 2.7.1.40). Catalysed by pyruvate kinase: MSHOH_0710.
- dADP <=> dAMP. ATP + dAMP <=> ADP + dADP (R01547, EC 2.7.4.3). Catalysed by adenylate kinase: MSHOH_3202; adenylate kinase: MSHOH_0802.
- dAMP <=> Deoxyadenosine. dAMP + H2O <=> Deoxyadenosine + Orthophosphate (R02088, EC 3.1.3.5). Catalysed by 5'-nucleotidase: MSHOH_0008; 5'/3'-nucleotidase: MSHOH_4020.
- ATP <=> dATP. ATP + Formate <=> dATP + CO2 + H2O (R11634, EC 1.1.98.6). Catalysed by ribonucleoside-triphosphate reductase (formate): MSHOH_4045.
- Sulfite <=> Hydrogen sulfide. Sulfite + 3 NADH + 3 H+ <=> Hydrogen sulfide + 3 NAD+ + 3 H2O (R10146). Catalysed by anaerobic sulfite reductase subunit C: MSHOH_2028.
- Methanethiol <=> Dimethyl sulfide. S-Adenosyl-L-methionine + Methanethiol <=> S-Adenosyl-L-homocysteine + Dimethyl sulfide (R11546, EC 2.1.1.334). Catalysed by methanethiol S-methyltransferase: MSHOH_1519.
- L-Methionine <=> Methanethiol. L-Methionine + H2O <=> Methanethiol + Ammonia + 2-Oxobutanoate (R00654, EC 4.4.1.11). Catalysed by methionine-gamma-lyase: MSHOH_2546.
- Cob(I)yrinate a,c diamide <=> Adenosyl cobyrinate a,c diamide. Cob(I)yrinate a,c diamide + ATP <=> Adenosyl cobyrinate a,c diamide + Triphosphate (R05220, EC 2.5.1.17). Catalysed by cob(I)alamin adenosyltransferase: MSHOH_3931.
- 1-(5'-Phosphoribosyl)-5-amino-4-imidazolecarboxamide <=> 5-Amino-4-imidazolecarboxyamide. 1-(5'-Phosphoribosyl)-5-amino-4-imidazolecarboxamide + Diphosphate <=> 5-Amino-4-imidazolecarboxyamide + 5-Phospho-alpha-D-ribose 1-diphosphate (R04378, EC 2.4.2.7). Catalysed by adenine phosphoribosyltransferase: MSHOH_3510.
- IMP <=> Inosine. ATP + Inosine <=> ADP + IMP (R01131, EC 2.7.1.73). Catalysed by nucleoside kinase: MSHOH_2963.
- Hypoxanthine <=> Adenine. Adenine + H2O <=> Hypoxanthine + Ammonia (R01244, EC 3.5.4.2). Catalysed by adenine deaminase: MSHOH_2315.

Name of this pathway: Metabolic pathways - Methanosarcina horonobensis
KEGG pathway mhor01100
